model (O2U/Lepto-Gluc-Metab): Phenylalanine, tyrosine and tryptophan biosynthesis
Organism: an organism or community that the file does not name
7 reactions and 9 genes.
The model file names no subsystems; reactions are grouped by the subsystem or pathway that their identifiers have in BiGG, VMH, KEGG or MetaCyc, so a group may be only a fragment of its pathway.
The model names genes by KEGG entries, such as lic:LIC_13162. These are probably homologs, not this organism's own genes.

reaction | equation | compartment | EC | gene rule | PMID
Dahpsyn-Rxn.N | D-Erythrose4-phosphate + H2O + Phosphoenolpyruvate -> DAHP + Phosphate | cytosol | 2.5.1.54, 4.1.2.15 | lic:LIC_13162 | -
3-Dehydroquinate-Synthase-Rxn.D | DAHP -> Phosphate + 5-Dehydroquinate | cytosol | 4.2.3.4 | lil:LB_086 | -
3-DEHYDROQUINATE-DEHYDRATASE-RXN | 5-Dehydroquinate -> 3-Dehydroshikimate + H2O | cytosol | 4.2.1.10 | lic:LIC_10039 or puv:PUV_21100 | -
Shikimate 5-Dehydrogenase | NADPH + H+ + 3-Dehydroshikimate -> NADP + Shikimate | cytosol | 1.1.1.25, 1.1.1.282 | puv:PUV_21100 or lic:LIC_12949 | -
ATP:shikimate 3-phosphotransferase | ATP + Shikimate -> ADP + H+ + 3-phosphoshikimate | cytosol | 2.7.1.71 | lil:LB_123 | -
3-Phosphoshikimate 1-Carboxyvinyltransferase | Phosphoenolpyruvate + 3-phosphoshikimate -> Phosphate + 5-O--1-Carboxyvinyl-3-phosphoshikimate | cytosol | 2.5.1.19 | een:BBD30_05545 or lic:LIC_12449 | -
Chorismate Synthase | 5-O--1-Carboxyvinyl-3-phosphoshikimate -> Chorismate + Phosphate | cytosol | 4.2.3.5 | lil:LA_0157 | -